Path2Models BMID000000141530: Taurine and hypotaurine metabolism
Organism: Arthrobacter chlorophenolicus (strain A6 / ATCC 700700 / DSM 12829 / JCM 12360)
6 reactions and 19 genes.
The model assigns no subsystems; reactions are grouped by the KEGG pathway of their KEGG reaction, so a group may be only a fragment of its pathway. Arrows are two-way because the pipeline did not curate directions.

reaction | equation | compartment | EC | gene rule | PMID
MNXR621_i: L-Alanine:NAD+ oxidoreductase (deaminating) | H2O + L-alanine zwitterion + NAD(+) <-> H(+) + NADH(2-) + NH4(+) + pyruvate | intracellular | 1.4.1.1 | Achl_3803 or Achl_2553 or Achl_3862 or MetaCyc_GH1A_3868_MONOMER | -
MNXR32818_i: L-glutamate:NAD+ oxidoreductase (deaminating) | H2O + NAD(+) + L-glutamate <-> H(+) + NADH(2-) + NH4(+) + 2-oxoglutarate | intracellular | 1.4.1.2, 1.4.1.3, 1.4.1.4 | Achl_2430 or Achl_3577 or Achl_0460 or Achl_1431 or Achl_1686 or Achl_1687 or Achl_2832 or MetaCyc_GH1A_2480_MONOMER | -
MNXR4987_i: Taurine, 2-oxoglutarate:O2 oxidoreductase (sulfite-forming) | CO(2) + ammonioacetaldehyde + succinate(2-) + HSO(3)(-) <-> 2-oxoglutarate + taurine + dioxygen | intracellular | 1.14.11.17 | Achl_0824 or MetaCyc_GH1A_836_MONOMER | -
MNXR59275_i: (5-L-glutamyl)-peptide:taurine 5-glutamyltransferase | taurine + (5-L-Glutamyl)-peptide <-> a peptide + 5-Glutamyl-taurine | intracellular | 2.3.2.2 | Achl_3760 | -
MNXR4502_i: acetyl-CoA:phosphate acetyltransferase | CoA + acetyl phosphate(2-) <-> acetyl-CoA(4-) + phosphate | intracellular | 2.3.1.8 | Achl_3046 or MetaCyc_GH1A_3103_MONOMER | -
MNXR390_i: ATP:acetate phosphotransferase | acetyl phosphate(2-) + ADP <-> acetate + ATP | intracellular | 2.7.2.1, 2.7.2.15 | Achl_3044 or MetaCyc_GH1A_3101_MONOMER | -